Cholesterol metabolism in Escherichia coli P0302293 3
Subsystem of AGORA2 Escherichia coli P0302293 3, a genome-scale metabolic model of Escherichia coli P0302293 3, version 2.01. It holds 4 reactions and 3 genes.

1. Dimethylallyltranstransferase (DMATT), EC 2.5.1.1
   Dimethylallyl diphosphate + Isopentenyl diphosphate → Geranyl diphosphate + Diphosphate  (cytosol)
   Genes: unknown genes and ECP03022933_RS17705 and ECP03022933_RS02290

2. Geranyltranstransferase (GRTT), EC 2.5.1.10
   Geranyl diphosphate + Isopentenyl diphosphate → Farnesyl diphosphate + Diphosphate  (cytosol)
   Genes: ECP03022933_RS02290 and ECP03022933_RS17705 and unknown genes

3. Farnesyltranstransferase (FRTT), EC 2.5.1.29
   Farnesyl diphosphate + Isopentenyl diphosphate → 2-trans,6-trans,10-trans-geranylgeranyl diphosphate(3-) + Diphosphate  (cytosol)
   Genes: ECP03022933_RS17705

4. Farnesyltranstransferase (Trans, Trans, Cis-Geranylgeranyl Diphosphate-Generating) (FT), EC 2.5.1.-
   Farnesyl diphosphate + Isopentenyl diphosphate → Diphosphate + trans,trans,cis-Geranylgeranyl diphosphate  (cytosol)
   Genes: ECP03022933_RS00855